Pathway: Biosynthesis of amino acids - Methylobacterium radiodurans
KEGG pathway meti01230
Organism: Methylobacterium radiodurans (Prokaryotes > Bacteria > Alphaproteobacteria > Methylobacterium)
Projected from a reference pathway through KEGG orthologs, so not all of it need apply to this organism.
Class: Pathway map

[Valine/isoleucine biosynthesis, pyruvate => valine / 2-oxobutanoate => isoleucine (module M00019, complete in this genome)]
Step 1: Pyruvate => (S)-2-Acetolactate. (S)-2-Acetolactate + CO2 <=> 2 Pyruvate (R00226, EC 2.2.1.6). Catalysed by acetolactate synthase I/II/III large subunit: DK427_06070, DK427_13135, DK427_21440, DK427_23510; acetolactate synthase I/III small subunit: DK427_21430.
Step 2: (S)-2-Acetolactate <=> 3-Hydroxy-3-methyl-2-oxobutanoic acid (R05071, EC 1.1.1.86). Catalysed by ketol-acid reductoisomerase: DK427_21405.
Step 3: 3-Hydroxy-3-methyl-2-oxobutanoic acid => (R)-2,3-Dihydroxy-3-methylbutanoate. (R)-2,3-Dihydroxy-3-methylbutanoate + NADP+ <=> 3-Hydroxy-3-methyl-2-oxobutanoic acid + NADPH + H+ (R04440, EC 1.1.1.86). Catalysed by ketol-acid reductoisomerase: DK427_21405.
- Alternative to steps 2-3: (S)-2-Acetolactate => (R)-2,3-Dihydroxy-3-methylbutanoate. (R)-2,3-Dihydroxy-3-methylbutanoate + NADP+ <=> (S)-2-Acetolactate + NADPH + H+ (R04439, EC 1.1.1.86). Catalysed by ketol-acid reductoisomerase: DK427_21405.
Step 4: (R)-2,3-Dihydroxy-3-methylbutanoate => 3-Methyl-2-oxobutanoic acid. (R)-2,3-Dihydroxy-3-methylbutanoate <=> 3-Methyl-2-oxobutanoic acid + H2O (R04441, EC 4.2.1.9). Catalysed by dihydroxy-acid dehydratase: DK427_16090, ilvD (DK427_16275).
Step 5: 3-Methyl-2-oxobutanoic acid <=> L-Valine. L-Valine + 2-Oxoglutarate <=> 3-Methyl-2-oxobutanoic acid + L-Glutamate (R01214, EC 2.6.1.42). Catalysed by branched-chain amino acid aminotransferase: DK427_03285, DK427_17530.
Step 6: New starting compound: 2-Oxobutanoate => (S)-2-Aceto-2-hydroxybutanoate. Pyruvate + 2-Oxobutanoate <=> (S)-2-Aceto-2-hydroxybutanoate + CO2 (R08648, EC 2.2.1.6). Catalysed by acetolactate synthase I/II/III large subunit: DK427_06070, DK427_13135, DK427_21440, DK427_23510; acetolactate synthase I/III small subunit: DK427_21430.
Step 7: (S)-2-Aceto-2-hydroxybutanoate <=> (R)-3-Hydroxy-3-methyl-2-oxopentanoate (R05069, EC 1.1.1.86). Catalysed by ketol-acid reductoisomerase: DK427_21405.
Step 8: (R)-3-Hydroxy-3-methyl-2-oxopentanoate => (R)-2,3-Dihydroxy-3-methylpentanoate. (R)-2,3-Dihydroxy-3-methylpentanoate + NADP+ <=> (R)-3-Hydroxy-3-methyl-2-oxopentanoate + NADPH + H+ (R05068, EC 1.1.1.86). Catalysed by ketol-acid reductoisomerase: DK427_21405.
Step 9: (R)-2,3-Dihydroxy-3-methylpentanoate => (S)-3-Methyl-2-oxopentanoic acid. (R)-2,3-Dihydroxy-3-methylpentanoate <=> (S)-3-Methyl-2-oxopentanoic acid + H2O (R05070, EC 4.2.1.9). Catalysed by dihydroxy-acid dehydratase: DK427_16090, ilvD.
Step 10: (S)-3-Methyl-2-oxopentanoic acid <=> L-Isoleucine. L-Isoleucine + 2-Oxoglutarate <=> (S)-3-Methyl-2-oxopentanoic acid + L-Glutamate (R02199, EC 2.6.1.42). Catalysed by branched-chain amino acid aminotransferase: DK427_03285, DK427_17530.

[Lysine biosynthesis, succinyl-DAP pathway, aspartate => lysine (module M00016, complete in this genome)]
Step 1: L-Aspartate => 4-Phospho-L-aspartate. ATP + L-Aspartate <=> ADP + 4-Phospho-L-aspartate (R00480, EC 2.7.2.4). Catalysed by aspartate kinase: DK427_06205.
Step 2: 4-Phospho-L-aspartate => L-Aspartate 4-semialdehyde. L-Aspartate 4-semialdehyde + Orthophosphate + NADP+ <=> 4-Phospho-L-aspartate + NADPH + H+ (R02291, EC 1.2.1.11). Catalysed by aspartate-semialdehyde dehydrogenase: DK427_12570.
Step 3: L-Aspartate 4-semialdehyde => (2S,4S)-4-Hydroxy-2,3,4,5-tetrahydrodipicolinate. L-Aspartate 4-semialdehyde + Pyruvate <=> (2S,4S)-4-Hydroxy-2,3,4,5-tetrahydrodipicolinate + H2O (R10147, EC 4.3.3.7). Catalysed by 4-hydroxy-tetrahydrodipicolinate synthase: DK427_01060, DK427_11695.
Step 4: (2S,4S)-4-Hydroxy-2,3,4,5-tetrahydrodipicolinate => 2,3,4,5-Tetrahydrodipicolinate. 2,3,4,5-Tetrahydrodipicolinate + NAD+ + H2O <=> (2S,4S)-4-Hydroxy-2,3,4,5-tetrahydrodipicolinate + NADH + H+ (R04198, EC 1.17.1.8). Catalysed by 4-hydroxy-tetrahydrodipicolinate reductase: DK427_03265. Alternatively: 2,3,4,5-Tetrahydrodipicolinate + NADP+ + H2O <=> (2S,4S)-4-Hydroxy-2,3,4,5-tetrahydrodipicolinate + NADPH + H+ (R04199, EC 1.17.1.8). Catalysed by 4-hydroxy-tetrahydrodipicolinate reductase: DK427_03265.
Step 5: 2,3,4,5-Tetrahydrodipicolinate => N-Succinyl-2-L-amino-6-oxoheptanedioate. Succinyl-CoA + 2,3,4,5-Tetrahydrodipicolinate + H2O <=> CoA + N-Succinyl-2-L-amino-6-oxoheptanedioate (R04365, EC 2.3.1.117). Catalysed by 2,3,4,5-tetrahydropyridine-2,6-dicarboxylate N-succinyltransferase: dapD (DK427_03590).
Step 6: N-Succinyl-2-L-amino-6-oxoheptanedioate => N-Succinyl-LL-2,6-diaminoheptanedioate. N-Succinyl-LL-2,6-diaminoheptanedioate + 2-Oxoglutarate <=> N-Succinyl-2-L-amino-6-oxoheptanedioate + L-Glutamate (R04475, EC 2.6.1.17). Catalysed by acetylornithine/N-succinyldiaminopimelate aminotransferase: DK427_13235; N-succinyldiaminopimelate aminotransferase: DK427_03060.
Step 7: N-Succinyl-LL-2,6-diaminoheptanedioate => LL-2,6-Diaminoheptanedioate. N-Succinyl-LL-2,6-diaminoheptanedioate + H2O <=> Succinate + LL-2,6-Diaminoheptanedioate (R02734, EC 3.5.1.18). Catalysed by succinyl-diaminopimelate desuccinylase: DK427_14990.
Step 8: LL-2,6-Diaminoheptanedioate <=> meso-2,6-Diaminoheptanedioate (R02735, EC 5.1.1.7). Catalysed by diaminopimelate epimerase: DK427_15755.
Step 9: meso-2,6-Diaminoheptanedioate => L-Lysine. meso-2,6-Diaminoheptanedioate <=> L-Lysine + CO2 (R00451, EC 4.1.1.20). Catalysed by diaminopimelate decarboxylase: lysA (DK427_08760).

[Methionine biosynthesis, aspartate => homoserine => methionine (module M00017, complete in this genome)]
Step 1: L-Aspartate => 4-Phospho-L-aspartate. Reaction R00480 (DK427_06205), as in step 1 of module M00016.
Step 2: 4-Phospho-L-aspartate => L-Aspartate 4-semialdehyde. Reaction R02291 (DK427_12570), as in step 2 of module M00016.
Step 3: L-Aspartate 4-semialdehyde => L-Homoserine. L-Homoserine + NAD+ <=> L-Aspartate 4-semialdehyde + NADH + H+ (R01773, EC 1.1.1.3). Catalysed by homoserine dehydrogenase: DK427_18920. Alternatively: L-Homoserine + NADP+ <=> L-Aspartate 4-semialdehyde + NADPH + H+ (R01775, EC 1.1.1.3). Catalysed by homoserine dehydrogenase: DK427_18920.
Step 4: L-Homoserine => O-Succinyl-L-homoserine. Succinyl-CoA + L-Homoserine <=> CoA + O-Succinyl-L-homoserine (R01777, EC 2.3.1.46). Catalysed by homoserine O-acetyltransferase/O-succinyltransferase: DK427_06030.
Step 5: O-Succinyl-L-homoserine => L-Cystathionine. O-Succinyl-L-homoserine + L-Cysteine <=> L-Cystathionine + Succinate (R03260, EC 2.5.1.48). Catalysed by cystathionine gamma-synthase: DK427_03665.
Step 6: From the product of step 3: L-Homoserine => O-Phospho-L-homoserine. ATP + L-Homoserine <=> ADP + O-Phospho-L-homoserine (R01771, EC 2.7.1.39). Catalysed by homoserine kinase type II: DK427_03335.
Step 7: O-Phospho-L-homoserine => L-Cystathionine. Reaction R13363. No gene is listed for this step.
Step 8: L-Cystathionine => L-Homocysteine. L-Cystathionine + H2O <=> L-Homocysteine + Ammonia + Pyruvate (R01286, EC 4.4.1.13). Catalysed by cysteine-S-conjugate beta-lyase: metC (DK427_09550).
Step 9: L-Homocysteine => L-Methionine. 5-Methyltetrahydrofolate + L-Homocysteine <=> Tetrahydrofolate + L-Methionine (R00946, EC 2.1.1.13). Catalysed by 5-methyltetrahydrofolate--homocysteine methyltransferase: DK427_23335.

[Histidine biosynthesis, PRPP => histidine (module M00026, complete in this genome)]
Step 1: 5-Phospho-alpha-D-ribose 1-diphosphate => 1-(5-Phospho-D-ribosyl)-ATP. 1-(5-Phospho-D-ribosyl)-ATP + Diphosphate <=> ATP + 5-Phospho-alpha-D-ribose 1-diphosphate (R01071, EC 2.4.2.17). Catalysed by ATP phosphoribosyltransferase: DK427_03900; ATP phosphoribosyltransferase regulatory subunit: DK427_03895.
Step 2: 1-(5-Phospho-D-ribosyl)-ATP => Phosphoribosyl-AMP. 1-(5-Phospho-D-ribosyl)-ATP + H2O <=> Phosphoribosyl-AMP + Diphosphate (R04035, EC 3.6.1.31). Catalysed by phosphoribosyl-ATP pyrophosphohydrolase: DK427_14100.
Step 3: Phosphoribosyl-AMP => 5-(5-Phospho-D-ribosylaminoformimino)-1-(5-phosphoribosyl)-imidazole-4-carboxamide. Phosphoribosyl-AMP + H2O <=> 5-(5-Phospho-D-ribosylaminoformimino)-1-(5-phosphoribosyl)-imidazole-4-carboxamide (R04037, EC 3.5.4.19). Catalysed by phosphoribosyl-AMP cyclohydrolase: DK427_14680.
Step 4: 5-(5-Phospho-D-ribosylaminoformimino)-1-(5-phosphoribosyl)-imidazole-4-carboxamide <=> N-(5'-Phospho-D-1'-ribulosylformimino)-5-amino-1-(5''-phospho-D-ribosyl)-4-imidazolecarboxamide (R04640, EC 5.3.1.16). Catalysed by phosphoribosylformimino-5-aminoimidazole carboxamide ribotide isomerase: DK427_14085.
Step 5: N-(5'-Phospho-D-1'-ribulosylformimino)-5-amino-1-(5''-phospho-D-ribosyl)-4-imidazolecarboxamide => D-erythro-1-(Imidazol-4-yl)glycerol 3-phosphate. N-(5'-Phospho-D-1'-ribulosylformimino)-5-amino-1-(5''-phospho-D-ribosyl)-4-imidazolecarboxamide + L-Glutamine <=> D-erythro-1-(Imidazol-4-yl)glycerol 3-phosphate + 1-(5'-Phosphoribosyl)-5-amino-4-imidazolecarboxamide + L-Glutamate (R04558, EC 4.3.2.10). Catalysed by imidazole glycerol-phosphate synthase subunit HisF: DK427_14095; imidazole glycerol-phosphate synthase subunit HisH: DK427_14080.
Step 6: D-erythro-1-(Imidazol-4-yl)glycerol 3-phosphate => 3-(Imidazol-4-yl)-2-oxopropyl phosphate. D-erythro-1-(Imidazol-4-yl)glycerol 3-phosphate <=> 3-(Imidazol-4-yl)-2-oxopropyl phosphate + H2O (R03457, EC 4.2.1.19). Catalysed by imidazoleglycerol-phosphate dehydratase: DK427_14070.
Step 7: 3-(Imidazol-4-yl)-2-oxopropyl phosphate => L-Histidinol phosphate. L-Histidinol phosphate + 2-Oxoglutarate <=> 3-(Imidazol-4-yl)-2-oxopropyl phosphate + L-Glutamate (R03243, EC 2.6.1.9). Catalysed by histidinol-phosphate aminotransferase: DK427_06835.
Step 8: L-Histidinol phosphate => L-Histidinol. L-Histidinol phosphate + H2O <=> L-Histidinol + Orthophosphate (R03013, EC 3.1.3.15). Catalysed by histidinol-phosphatase: hisN (DK427_25405).
Step 9: L-Histidinol => L-Histidinal. L-Histidinol + NAD+ <=> L-Histidinal + NADH + H+ (R03012, EC 1.1.1.23). Catalysed by histidinol dehydrogenase: hisD (DK427_03720).
Step 10: L-Histidinal => L-Histidine. L-Histidinal + H2O + NAD+ <=> L-Histidine + NADH + H+ (R01163, EC 1.1.1.23). Catalysed by histidinol dehydrogenase: hisD.

[Tryptophan biosynthesis, chorismate => tryptophan (module M00023, complete in this genome)]
Step 1: Chorismate => Anthranilate. Chorismate + Ammonia <=> Anthranilate + Pyruvate + H2O (R00985, EC 4.1.3.27). Catalysed by anthranilate synthase component I: trpE (DK427_04015); anthranilate synthase component II: DK427_05655. Alternatively: Chorismate + L-Glutamine <=> Anthranilate + Pyruvate + L-Glutamate (R00986, EC 4.1.3.27). Catalysed by anthranilate synthase component I: trpE; anthranilate synthase component II: DK427_05655.
Step 2: Anthranilate => N-(5-Phospho-D-ribosyl)anthranilate. N-(5-Phospho-D-ribosyl)anthranilate + Diphosphate <=> Anthranilate + 5-Phospho-alpha-D-ribose 1-diphosphate (R01073, EC 2.4.2.18). Catalysed by anthranilate phosphoribosyltransferase: trpD (DK427_05650).
Step 3: N-(5-Phospho-D-ribosyl)anthranilate <=> 1-(2-Carboxyphenylamino)-1-deoxy-D-ribulose 5-phosphate (R03509, EC 5.3.1.24). Catalysed by phosphoribosylanthranilate isomerase: DK427_17020.
Step 4: 1-(2-Carboxyphenylamino)-1-deoxy-D-ribulose 5-phosphate => Indoleglycerol phosphate. 1-(2-Carboxyphenylamino)-1-deoxy-D-ribulose 5-phosphate <=> Indoleglycerol phosphate + CO2 + H2O (R03508, EC 4.1.1.48). Catalysed by indole-3-glycerol phosphate synthase: DK427_05645.
Step 5: Indoleglycerol phosphate => L-Tryptophan. L-Serine + Indoleglycerol phosphate <=> L-Tryptophan + D-Glyceraldehyde 3-phosphate + H2O (R02722, EC 4.2.1.20). Catalysed by tryptophan synthase alpha chain: DK427_06265; tryptophan synthase beta chain: trpB (DK427_17015).

[Ornithine biosynthesis, glutamate => ornithine (module M00028, complete in this genome)]
Step 1: L-Glutamate => N-Acetyl-L-glutamate. Acetyl-CoA + L-Glutamate <=> CoA + N-Acetyl-L-glutamate (R00259, EC 2.3.1.1). Catalysed by glutamate N-acetyltransferase / amino-acid N-acetyltransferase: DK427_03550.
Step 2: N-Acetyl-L-glutamate => N-Acetyl-L-glutamate 5-phosphate. ATP + N-Acetyl-L-glutamate <=> ADP + N-Acetyl-L-glutamate 5-phosphate (R02649, EC 2.7.2.8). Catalysed by acetylglutamate kinase: argB (DK427_24015).
Step 3: N-Acetyl-L-glutamate 5-phosphate => N-Acetyl-L-glutamate 5-semialdehyde. N-Acetyl-L-glutamate 5-semialdehyde + Orthophosphate + NADP+ <=> N-Acetyl-L-glutamate 5-phosphate + NADPH + H+ (R03443, EC 1.2.1.38). Catalysed by N-acetyl-gamma-glutamyl-phosphate reductase: argC (DK427_21605).
Step 4: N-Acetyl-L-glutamate 5-semialdehyde => N-Acetylornithine. N-Acetylornithine + 2-Oxoglutarate <=> N-Acetyl-L-glutamate 5-semialdehyde + L-Glutamate (R02283, EC 2.6.1.11). Catalysed by acetylornithine/N-succinyldiaminopimelate aminotransferase: DK427_13235.
Step 5: N-Acetylornithine => L-Ornithine. N-Acetylornithine + H2O <=> Acetate + L-Ornithine (R00669, EC 3.5.1.16). Catalysed by acetylornithine deacetylase: argE (DK427_02470), argE (DK427_13260). Alternatively: N-Acetylornithine + L-Glutamate <=> L-Ornithine + N-Acetyl-L-glutamate (R02282, EC 2.3.1.35). Catalysed by glutamate N-acetyltransferase / amino-acid N-acetyltransferase: DK427_03550.

[Glycolysis, core module involving three-carbon compounds (module M00002, complete in this genome)]
Step 1: Glycerone phosphate <=> D-Glyceraldehyde 3-phosphate. D-Glyceraldehyde 3-phosphate <=> Glycerone phosphate (R01015, EC 5.3.1.1). Catalysed by triosephosphate isomerase (TIM): DK427_04005.
Step 2: D-Glyceraldehyde 3-phosphate <=> 3-Phospho-D-glyceroyl phosphate. D-Glyceraldehyde 3-phosphate + Orthophosphate + NAD+ <=> 3-Phospho-D-glyceroyl phosphate + NADH + H+ (R01061, EC 1.2.1.12). Catalysed by glyceraldehyde 3-phosphate dehydrogenase (phosphorylating): gap (DK427_01330).
Step 3: 3-Phospho-D-glyceroyl phosphate <=> 3-Phospho-D-glycerate. ATP + 3-Phospho-D-glycerate <=> ADP + 3-Phospho-D-glyceroyl phosphate (R01512, EC 2.7.2.3). Catalysed by phosphoglycerate kinase: pgk (DK427_01320).
Step 4: 3-Phospho-D-glycerate <=> 2-Phospho-D-glycerate. 2-Phospho-D-glycerate <=> 3-Phospho-D-glycerate (R01518, EC 5.4.2.11). Catalysed by 2,3-bisphosphoglycerate-dependent phosphoglycerate mutase: DK427_03260.
Step 5: 2-Phospho-D-glycerate <=> Phosphoenolpyruvate. 2-Phospho-D-glycerate <=> Phosphoenolpyruvate + H2O (R00658, EC 4.2.1.11). Catalysed by enolase 1/2/3: DK427_04335, DK427_12370.
Step 6: Phosphoenolpyruvate => Pyruvate. ATP + Pyruvate <=> ADP + Phosphoenolpyruvate (R00200, EC 2.7.1.40). Catalysed by pyruvate kinase: pyk (DK427_04355), pyk (DK427_08975), pyk (DK427_24575).

[Pentose phosphate pathway, non-oxidative phase, fructose-6P => ribose-5P (module M00007, complete in this genome)]
Step 1: D-Fructose 6-phosphate + D-Glyceraldehyde 3-phosphate <=> D-Erythrose 4-phosphate + D-Xylulose 5-phosphate (R01067, EC 2.2.1.1). Catalysed by transketolase: tkt (DK427_15850).
Step 2: D-Erythrose 4-phosphate + D-Fructose 6-phosphate <=> Sedoheptulose 7-phosphate + D-Glyceraldehyde 3-phosphate. Sedoheptulose 7-phosphate + D-Glyceraldehyde 3-phosphate <=> D-Erythrose 4-phosphate + D-Fructose 6-phosphate (R08575, EC 2.2.1.2). Catalysed by transaldolase / glucose-6-phosphate isomerase: tal (DK427_15845).
Step 3: Sedoheptulose 7-phosphate + D-Glyceraldehyde 3-phosphate <=> D-Ribose 5-phosphate + D-Xylulose 5-phosphate (R01641, EC 2.2.1.1). Catalysed by transketolase: tkt.
Step 4: D-Xylulose 5-phosphate <=> D-Ribulose 5-phosphate. D-Ribulose 5-phosphate <=> D-Xylulose 5-phosphate (R01529, EC 5.1.3.1). Catalysed by ribulose-phosphate 3-epimerase: DK427_03415.
Step 5: D-Ribulose 5-phosphate <=> D-Ribose 5-phosphate. D-Ribose 5-phosphate <=> D-Ribulose 5-phosphate (R01056, EC 5.3.1.6). Catalysed by ribose 5-phosphate isomerase A: DK427_10730.

[Serine biosynthesis, glycerate-3P => serine (module M00020, complete in this genome)]
Step 1: 3-Phospho-D-glycerate <=> 3-Phosphonooxypyruvate. 3-Phospho-D-glycerate + NAD+ <=> 3-Phosphonooxypyruvate + NADH + H+ (R01513, EC 1.1.1.95). Catalysed by D-3-phosphoglycerate dehydrogenase / 2-oxoglutarate reductase: DK427_13210, DK427_14280, DK427_18315.
Step 2: 3-Phosphonooxypyruvate <=> O-Phospho-L-serine. O-Phospho-L-serine + 2-Oxoglutarate <=> 3-Phosphonooxypyruvate + L-Glutamate (R04173, EC 2.6.1.52). Catalysed by phosphoserine aminotransferase: DK427_04650, DK427_12670.
Step 3: O-Phospho-L-serine => L-Serine. O-Phospho-L-serine + H2O <=> L-Serine + Orthophosphate (R00582, EC 3.1.3.3). Catalysed by phosphoserine phosphatase: serB (DK427_00210).

[Citrate cycle, first carbon oxidation, oxaloacetate => 2-oxoglutarate (module M00010, complete in this genome)]
Step 1: Oxaloacetate + Acetyl-CoA => Citrate. Citrate + CoA <=> Acetyl-CoA + H2O + Oxaloacetate (R00351, EC 2.3.3.1). Catalysed by citrate synthase: gltA (DK427_05615).
Step 2: Citrate => Isocitrate. Citrate <=> cis-Aconitate + H2O (R01325, EC 4.2.1.3). Catalysed by aconitate hydratase: acnA (DK427_18525). Then: Isocitrate <=> cis-Aconitate + H2O (R01900, EC 4.2.1.3). Catalysed by aconitate hydratase: acnA. Alternatively: Citrate <=> Isocitrate (R01324, EC 4.2.1.3). Catalysed by aconitate hydratase: acnA.
Step 3: Isocitrate => 2-Oxoglutarate. Isocitrate + NADP+ <=> Oxalosuccinate + NADPH + H+ (R01899, EC 1.1.1.42). Catalysed by isocitrate dehydrogenase: DK427_02260. Then: Oxalosuccinate <=> 2-Oxoglutarate + CO2 (R00268, EC 1.1.1.42). Catalysed by isocitrate dehydrogenase: DK427_02260. Alternatively: Isocitrate + NADP+ <=> 2-Oxoglutarate + CO2 + NADPH + H+ (R00267, EC 1.1.1.42). Catalysed by isocitrate dehydrogenase: DK427_02260.

[Proline biosynthesis, glutamate => proline (module M00015, complete in this genome)]
Step 1: L-Glutamate => L-Glutamyl 5-phosphate. ATP + L-Glutamate <=> ADP + L-Glutamyl 5-phosphate (R00239, EC 2.7.2.11). Catalysed by glutamate 5-kinase: DK427_23925.
Step 2: L-Glutamyl 5-phosphate => L-Glutamate 5-semialdehyde. L-Glutamate 5-semialdehyde + Orthophosphate + NADP+ <=> L-Glutamyl 5-phosphate + NADPH + H+ (R03313, EC 1.2.1.41). Catalysed by glutamate-5-semialdehyde dehydrogenase: DK427_23930.
Step 3: L-Glutamate 5-semialdehyde => (S)-1-Pyrroline-5-carboxylate. L-Glutamate 5-semialdehyde <=> (S)-1-Pyrroline-5-carboxylate + H2O (R03314). Non-enzymatic.
Step 4: (S)-1-Pyrroline-5-carboxylate => L-Proline. L-Proline + NADP+ <=> (S)-1-Pyrroline-5-carboxylate + NADPH + H+ (R01251, EC 1.5.1.2). Catalysed by pyrroline-5-carboxylate reductase: DK427_03145.

[Arginine biosynthesis, ornithine => arginine (module M00844, complete in this genome)]
Step 1: Carbamoyl phosphate + L-Ornithine => L-Citrulline. Carbamoyl phosphate + L-Ornithine <=> Orthophosphate + L-Citrulline (R01398, EC 2.1.3.3). Catalysed by ornithine carbamoyltransferase: argF (DK427_13240).
Step 2: L-Citrulline + L-Aspartate => N-(L-Arginino)succinate. ATP + L-Citrulline + L-Aspartate <=> AMP + Diphosphate + N-(L-Arginino)succinate (R01954, EC 6.3.4.5). Catalysed by argininosuccinate synthase: DK427_21755.
Step 3: N-(L-Arginino)succinate => L-Arginine + Fumarate. N-(L-Arginino)succinate <=> Fumarate + L-Arginine (R01086, EC 4.3.2.1). Catalysed by argininosuccinate lyase: argH (DK427_08235).

[Cysteine biosynthesis, serine => cysteine (module M00021, complete in this genome)]
Step 1: L-Serine => O-Acetyl-L-serine. L-Serine + Acetyl-CoA <=> O-Acetyl-L-serine + CoA (R00586, EC 2.3.1.30). Catalysed by serine O-acetyltransferase: cysE (DK427_08910), cysE (DK427_14635).
Step 2: O-Acetyl-L-serine + Hydrogen sulfide => L-Cysteine. O-Acetyl-L-serine + Hydrogen sulfide <=> L-Cysteine + Acetate (R00897, EC 2.5.1.47). Catalysed by cysteine synthase: cysK (DK427_03130), DK427_05905.

[Shikimate pathway, phosphoenolpyruvate + erythrose-4P => chorismate (module M00022, partly present)]
Step 1: Phosphoenolpyruvate + D-Erythrose 4-phosphate => 2-Dehydro-3-deoxy-D-arabino-heptonate 7-phosphate. Phosphoenolpyruvate + D-Erythrose 4-phosphate + H2O <=> 2-Dehydro-3-deoxy-D-arabino-heptonate 7-phosphate + Orthophosphate (R01826, EC 2.5.1.54). Catalysed by 3-deoxy-7-phosphoheptulonate synthase: DK427_08165.
Step 2: 2-Dehydro-3-deoxy-D-arabino-heptonate 7-phosphate => 3-Dehydroquinate. Reaction R03083. No gene is listed for this step.
Step 3: 3-Dehydroquinate => 3-Dehydroshikimate. 3-Dehydroquinate <=> 3-Dehydroshikimate + H2O (R03084, EC 4.2.1.10). Catalysed by 3-dehydroquinate dehydratase II: DK427_02450, aroQ (DK427_02575).
Step 4: 3-Dehydroshikimate => Shikimate. Shikimate + NADP+ <=> 3-Dehydroshikimate + NADPH + H+ (R02413, EC 1.1.1.25). Catalysed by shikimate dehydrogenase: DK427_03880.
Step 5: Shikimate => Shikimate 3-phosphate. Reaction R02412. No gene is listed for this step.
Step 6: Shikimate 3-phosphate => 5-O-(1-Carboxyvinyl)-3-phosphoshikimate. Phosphoenolpyruvate + Shikimate 3-phosphate <=> Orthophosphate + 5-O-(1-Carboxyvinyl)-3-phosphoshikimate (R03460, EC 2.5.1.19). Catalysed by 3-phosphoshikimate 1-carboxyvinyltransferase: aroA (DK427_15970).
Step 7: 5-O-(1-Carboxyvinyl)-3-phosphoshikimate => Chorismate. 5-O-(1-Carboxyvinyl)-3-phosphoshikimate <=> Chorismate + Orthophosphate (R01714, EC 4.2.3.5). Catalysed by chorismate synthase: DK427_14335.

[Isoleucine biosynthesis, pyruvate => 2-oxobutanoate (module M00535, partly present)]
Step 1: Pyruvate => (R)-2-Methylmalate. Reaction R07399. No gene is listed for this step.
Step 2: (R)-2-Methylmalate => 2-Methylmaleate. (R)-2-Methylmalate <=> 2-Methylmaleate + H2O (R03896, EC 4.2.1.35). Catalysed by 3-isopropylmalate/(R)-2-methylmalate dehydratase large subunit: leuC (DK427_07490); 3-isopropylmalate/(R)-2-methylmalate dehydratase small subunit: leuD (DK427_13870).
Step 3: 2-Methylmaleate => D-erythro-3-Methylmalate. 2-Methylmaleate + H2O <=> D-erythro-3-Methylmalate (R03898, EC 4.2.1.35). Catalysed by 3-isopropylmalate/(R)-2-methylmalate dehydratase large subunit: leuC; 3-isopropylmalate/(R)-2-methylmalate dehydratase small subunit: leuD.
Step 4: D-erythro-3-Methylmalate => 2-Oxobutanoate. 2-Oxobutanoate + CO2 + NADH + H+ <=> D-erythro-3-Methylmalate + NAD+ (R00994, EC 1.1.1.85). Catalysed by 3-isopropylmalate dehydrogenase: leuB (DK427_12585).

[Further reactions]
- N-Acetyl-L-citrulline => L-Citrulline. N-Acetyl-L-citrulline + H2O <=> Acetate + L-Citrulline (R09107, EC 3.5.1.16). Catalysed by acetylornithine deacetylase: argE.
- L-Threonine => 2-Oxobutanoate. L-Threonine <=> 2-Oxobutanoate + Ammonia (R00996, EC 4.3.1.19). Catalysed by threonine dehydratase: ilvA (DK427_21655).
- L-Methionine => S-Adenosyl-L-methionine. Orthophosphate + Diphosphate + S-Adenosyl-L-methionine <=> ATP + L-Methionine + H2O (R00177, EC 2.5.1.6). Catalysed by S-adenosylmethionine synthetase: DK427_06415.
- S-Adenosyl-L-homocysteine => S-Ribosyl-L-homocysteine. S-Adenosyl-L-homocysteine + H2O <=> S-Ribosyl-L-homocysteine + Adenine (R00194, EC 3.2.2.9). Catalysed by adenosylhomocysteine nucleosidase: DK427_24640.
- L-Arginine => L-Ornithine + Urea. L-Arginine + H2O <=> L-Ornithine + Urea (R00551, EC 3.5.3.1). Catalysed by arginase: rocF (DK427_22075).
- O-Phospho-L-homoserine => L-Threonine. O-Phospho-L-homoserine + H2O <=> L-Threonine + Orthophosphate (R01466, EC 4.2.3.1). Catalysed by threonine synthase: DK427_23705, DK427_25275.
- D-Fructose 1,6-bisphosphate <=> D-Glyceraldehyde 3-phosphate. D-Fructose 1,6-bisphosphate <=> Glycerone phosphate + D-Glyceraldehyde 3-phosphate (R01068, EC 4.1.2.13). Catalysed by fructose-bisphosphate aldolase, class II: DK427_01315.
- Prephenate => Phenylpyruvate. Prephenate <=> Phenylpyruvate + H2O + CO2 (R01373, EC 4.2.1.51). Catalysed by prephenate dehydratase: DK427_14825.
- Phenylpyruvate => L-Phenylalanine. L-Phenylalanine + 2-Oxoglutarate <=> Phenylpyruvate + L-Glutamate (R00694, EC 2.6.1.1, 2.6.1.9). Catalysed by aspartate aminotransferase: DK427_11590, DK427_11635; histidinol-phosphate aminotransferase: DK427_06835.
- Prephenate => 3-(4-Hydroxyphenyl)pyruvate. Prephenate + NAD+ <=> 3-(4-Hydroxyphenyl)pyruvate + CO2 + NADH + H+ (R01728, EC 1.3.1.12). Catalysed by cyclohexadieny/prephenate dehydrogenase: DK427_06840; prephenate dehydrogenase: DK427_14780.
- 3-(4-Hydroxyphenyl)pyruvate => L-Tyrosine. L-Tyrosine + 2-Oxoglutarate <=> 3-(4-Hydroxyphenyl)pyruvate + L-Glutamate (R00734, EC 2.6.1.1, 2.6.1.9). Catalysed by aspartate aminotransferase: DK427_11590, DK427_11635; histidinol-phosphate aminotransferase: DK427_06835.
- L-Arogenate => L-Tyrosine. L-Arogenate + NAD+ <=> L-Tyrosine + CO2 + NADH + H+ (R00732, EC 1.3.1.43). Catalysed by cyclohexadieny/prephenate dehydrogenase: DK427_06840.
- L-Arogenate => L-Phenylalanine. L-Arogenate <=> L-Phenylalanine + H2O + CO2 (R00691, EC 4.2.1.51). Catalysed by prephenate dehydratase: DK427_14825.
- D-Ribose 5-phosphate => 5-Phospho-alpha-D-ribose 1-diphosphate. ATP + D-Ribose 5-phosphate <=> AMP + 5-Phospho-alpha-D-ribose 1-diphosphate (R01049, EC 2.7.6.1). Catalysed by ribose-phosphate pyrophosphokinase: DK427_17060.
- 3-Methyl-2-oxobutanoic acid => alpha-Isopropylmalate. alpha-Isopropylmalate + CoA <=> Acetyl-CoA + 3-Methyl-2-oxobutanoic acid + H2O (R01213, EC 2.3.3.13). Catalysed by 2-isopropylmalate synthase: DK427_08090.
- alpha-Isopropylmalate => (2R,3S)-3-Isopropylmalate. (2R,3S)-3-Isopropylmalate <=> alpha-Isopropylmalate (R10170, EC 4.2.1.33). Catalysed by 3-isopropylmalate/(R)-2-methylmalate dehydratase large subunit: leuC; 3-isopropylmalate/(R)-2-methylmalate dehydratase small subunit: leuD.
- (2R,3S)-3-Isopropylmalate => 4-Methyl-2-oxopentanoate. (2R,3S)-3-Isopropylmalate + NAD+ <=> 4-Methyl-2-oxopentanoate + CO2 + NADH + H+ (R10052, EC 1.1.1.85). Catalysed by 3-isopropylmalate dehydrogenase: leuB.
- L-Aspartate <=> Oxaloacetate. L-Aspartate + 2-Oxoglutarate <=> Oxaloacetate + L-Glutamate (R00355, EC 2.6.1.1). Catalysed by aspartate aminotransferase: DK427_11590, DK427_11635.
- L-Glutamate => L-Glutamine. ATP + L-Glutamate + Ammonia <=> ADP + Orthophosphate + L-Glutamine (R00253, EC 6.3.1.2). Catalysed by glutamine synthetase: glnA (DK427_03195), DK427_17165.
- L-Glutamine => L-Glutamate. 2 L-Glutamate + NADP+ <=> L-Glutamine + 2-Oxoglutarate + NADPH + H+ (R00114, EC 1.4.1.13). Catalysed by glutamate synthase (NADPH) large chain: DK427_25215; glutamate synthase (NADPH) small chain: gltD (DK427_25210).
- L-Threonine <=> Glycine. L-Threonine <=> Glycine + Acetaldehyde (R00751, EC 4.1.2.48). Catalysed by threonine aldolase: DK427_08755, DK427_09225.
- Glycine <=> L-Serine. 5,10-Methylenetetrahydrofolate + Glycine + H2O <=> Tetrahydrofolate + L-Serine (R00945, EC 2.1.2.1). Catalysed by glycine hydroxymethyltransferase: glyA (DK427_04515), glyA (DK427_07370).
- L-Serine => Pyruvate. L-Serine <=> Pyruvate + Ammonia (R00220, EC 4.3.1.17, 4.3.1.19). Catalysed by L-serine dehydratase: DK427_04510, DK427_07905; threonine dehydratase: ilvA.
- (S)-1-Pyrroline-5-carboxylate => L-Proline. L-Proline + NAD+ <=> (S)-1-Pyrroline-5-carboxylate + NADH + H+ (R01248, EC 1.5.1.2). Catalysed by pyrroline-5-carboxylate reductase: DK427_03145.
- O-Phospho-L-serine => L-Cysteine. O-Phospho-L-serine + Hydrogen sulfide <=> L-Cysteine + Orthophosphate (R07274, EC 2.5.1.47). Catalysed by cysteine synthase: cysK, DK427_05905.
- L-Histidinol => L-Histidine. L-Histidinol + 2 NAD+ + H2O <=> L-Histidine + 2 NADH + 2 H+ (R01158, EC 1.1.1.23). Catalysed by histidinol dehydrogenase: hisD.
- L-Leucine <=> 4-Methyl-2-oxopentanoate. L-Leucine + 2-Oxoglutarate <=> 4-Methyl-2-oxopentanoate + L-Glutamate (R01090, EC 2.6.1.42). Catalysed by branched-chain amino acid aminotransferase: DK427_03285, DK427_17530.

[Modules complete in this genome]
- Valine/isoleucine biosynthesis, pyruvate => valine / 2-oxobutanoate => isoleucine (M00019)
- Serine biosynthesis, glycerate-3P => serine (M00020)
- Cysteine biosynthesis, serine => cysteine (M00021)
- Tryptophan biosynthesis, chorismate => tryptophan (M00023)
- Histidine biosynthesis, PRPP => histidine (M00026)
- Ornithine biosynthesis, glutamate => ornithine (M00028)
- Citrate cycle, first carbon oxidation, oxaloacetate => 2-oxoglutarate (M00010)
- Glycolysis, core module involving three-carbon compounds (M00002)
- PRPP biosynthesis, ribose-5P => PRPP (M00005)
- Pentose phosphate pathway, non-oxidative phase, fructose-6P => ribose-5P (M00007)
- Proline biosynthesis, glutamate => proline (M00015)
- Lysine biosynthesis, succinyl-DAP pathway, aspartate => lysine (M00016)
- Methionine biosynthesis, aspartate => homoserine => methionine (M00017)
- Threonine biosynthesis, aspartate => homoserine => threonine (M00018)
- Isoleucine biosynthesis, threonine => 2-oxobutanoate => isoleucine (M00570)
- Leucine biosynthesis, 2-oxoisovalerate => 2-oxoisocaproate (M00432)
- Arginine biosynthesis, ornithine => arginine (M00844)
